A KEGG organism pathway
Organism: Aeromonas hydrophila subsp. hydrophila ATCC 7966 (Prokaryotes > Bacteria > other Gammaproteobacteria > Aeromonas)
Genes are placed on KEGG's reference pathway by orthology. The organism may not use every step.

Reaction sequence 1:
Step 1: Acetyl-CoA <=> Acetyl phosphate. Acetyl-CoA + Orthophosphate <=> CoA + Acetyl phosphate (R00230, EC 2.3.1.8). Catalysed by phosphate acetyltransferase: AHA_0890; putative phosphotransacetylase: AHA_1327.
Step 2: Acetyl phosphate <=> Acetate. ATP + Acetate <=> ADP + Acetyl phosphate (R00315, EC 2.7.2.1). Catalysed by acetate kinase: ackA-1 (AHA_0891), ackA-2 (AHA_3586).

Reaction sequence 2 (genes listed for only part of it):
Step 1: Acetyl-CoA => Pyruvate. 2 Reduced ferredoxin + Acetyl-CoA + CO2 + 2 H+ <=> 2 Oxidized ferredoxin + Pyruvate + CoA (R01196, EC 1.2.7.1). Catalysed by pyruvate-ferredoxin/flavodoxin oxidoreductase: nifJ-1 (AHA_1497), nifJ-2 (AHA_3174). Alternatively: Pyruvate + CoA + Oxidized flavodoxin <=> Acetyl-CoA + CO2 + Reduced flavodoxin (R10866, EC 1.2.8.1). Catalysed by pyruvate-ferredoxin/flavodoxin oxidoreductase: nifJ-1, nifJ-2.
Step 2: Pyruvate => Phosphoenolpyruvate. ATP + Pyruvate + H2O <=> AMP + Phosphoenolpyruvate + Orthophosphate (R00199, EC 2.7.9.2). Catalysed by pyruvate, water dikinase: ppsA (AHA_2691).
Step 3: Phosphoenolpyruvate => Oxaloacetate. Orthophosphate + Oxaloacetate <=> H2O + Phosphoenolpyruvate + CO2 (R00345, EC 4.1.1.31). Catalysed by phosphoenolpyruvate carboxylase: ppc (AHA_0591).
Step 4: Oxaloacetate => (S)-Malate. (S)-Malate + NAD+ <=> Oxaloacetate + NADH + H+ (R00342, EC 1.1.1.37). Catalysed by malate dehydrogenase: mdh (AHA_0659).
Step 5: (S)-Malate <=> Fumarate. (S)-Malate <=> Fumarate + H2O (R01082, EC 4.2.1.2). Catalysed by fumarate hydratase, class I: AHA_2434; fumarate hydratase, class II: fumC (AHA_3294).
Step 6: Fumarate <=> Succinate. Quinone + Succinate <=> Hydroquinone + Fumarate (R02164, EC 1.3.5.1). Catalysed by succinate dehydrogenase flavoprotein subunit: sdhA (AHA_1925); succinate dehydrogenase iron-sulfur subunit: AHA_1926; succinate dehydrogenase cytochrome b subunit: sdhC (AHA_1923); succinate dehydrogenase membrane anchor subunit: AHA_1924; succinate dehydrogenase flavoprotein subunit: frdA (AHA_3208); succinate dehydrogenase iron-sulfur subunit: AHA_3209; succinate dehydrogenase subunit C: AHA_3210; succinate dehydrogenase subunit D: AHA_3211.
Step 7: Succinate => Succinyl-CoA. ATP + Succinate + CoA <=> ADP + Orthophosphate + Succinyl-CoA (R00405, EC 6.2.1.5). Catalysed by succinyl-CoA synthetase alpha subunit: AHA_1930; succinyl-CoA synthetase beta subunit: AHA_1929.
Step 8: Succinyl-CoA => 2-Oxoglutarate. Reaction R01197. No gene is listed for this step.
Step 9: 2-Oxoglutarate => Isocitrate. Isocitrate + NADP+ <=> 2-Oxoglutarate + CO2 + NADPH + H+ (R00267, EC 1.1.1.42). Catalysed by isocitrate dehydrogenase: icd (AHA_1436).
Step 10: Isocitrate => cis-Aconitate. Isocitrate <=> cis-Aconitate + H2O (R01900, EC 4.2.1.3). Catalysed by aconitate hydratase 2 / 2-methylisocitrate dehydratase: acnB (AHA_3856).
Step 11: cis-Aconitate => Citrate. Citrate <=> cis-Aconitate + H2O (R01325, EC 4.2.1.3). Catalysed by aconitate hydratase 2 / 2-methylisocitrate dehydratase: acnB.
Step 12: Citrate => (3S)-Citryl-CoA. Reaction R01322. No gene is listed for this step.
Step 13: (3S)-Citryl-CoA => Oxaloacetate + Acetyl-CoA. Reaction R00354. No gene is listed for this step.

Further reactions:
Acetyl-CoA => Malonyl-CoA. ATP + Acetyl-CoA + HCO3- <=> ADP + Orthophosphate + Malonyl-CoA (R00742, EC 6.4.1.2). Catalysed by acetyl-CoA carboxylase, biotin carboxylase subunit: accC (AHA_3347); acetyl-CoA carboxylase carboxyl transferase subunit alpha: accA (AHA_1189); acetyl-CoA carboxylase carboxyl transferase subunit beta: accD (AHA_2679); acetyl-CoA carboxylase biotin carboxyl carrier protein: accB (AHA_3346).
(S)-Methylmalonyl-CoA => (R)-Methylmalonyl-CoA. (R)-Methylmalonyl-CoA <=> (S)-Methylmalonyl-CoA (R02765, EC 5.1.99.1). Catalysed by methylmalonyl-CoA/ethylmalonyl-CoA epimerase: AHA_4185.
Acetoacetyl-CoA => Acetyl-CoA. 2 Acetyl-CoA <=> CoA + Acetoacetyl-CoA (R00238, EC 2.3.1.9). Catalysed by acetyl-CoA C-acetyltransferase: atoB (AHA_2143).
CO2 => Formate. CO2 + Hydrogen <=> Formate (R12754, EC 1.17.98.5). Catalysed by formate dehydrogenase (hydrogenase) / hydrogen-dependent carbon dioxide reductase: fdhA (AHA_2495).
Formate + Tetrahydrofolate => 10-Formyltetrahydrofolate. Tetrahydrofolate + Formate + ATP <=> ADP + Orthophosphate + 10-Formyltetrahydrofolate (R00943, EC 6.3.4.3). Catalysed by formate--tetrahydrofolate ligase: fhs (AHA_1604).
10-Formyltetrahydrofolate => 5,10-Methenyltetrahydrofolate. 5,10-Methenyltetrahydrofolate + H2O <=> 10-Formyltetrahydrofolate + H+ (R01655, EC 3.5.4.9). Catalysed by methylenetetrahydrofolate dehydrogenase (NADP+) / methenyltetrahydrofolate cyclohydrolase: AHA_1854.
5,10-Methenyltetrahydrofolate => 5,10-Methylenetetrahydrofolate. 5,10-Methylenetetrahydrofolate + NADP+ <=> 5,10-Methenyltetrahydrofolate + NADPH (R01220, EC 1.5.1.5). Catalysed by methylenetetrahydrofolate dehydrogenase (NADP+) / methenyltetrahydrofolate cyclohydrolase: AHA_1854.
5,10-Methylenetetrahydrofolate => 5-Methyltetrahydrofolate. 5-Methyltetrahydrofolate + NAD+ <=> 5,10-Methylenetetrahydrofolate + NADH + H+ (R07168, EC 1.5.1.54). Catalysed by methylenetetrahydrofolate reductase (NADH): metF (AHA_3949).
Acetate => Acetyl-CoA. ATP + Acetate + CoA <=> AMP + Diphosphate + Acetyl-CoA (R00235, EC 6.2.1.1). Catalysed by acetyl-CoA synthetase: acsA (AHA_3344).

The pathway described above: Carbon fixation pathways in prokaryotes - Aeromonas hydrophila subsp. hydrophila ATCC 7966
KEGG pathway aha00720
Class: Metabolism > Energy metabolism

Modules complete in this genome:
Phosphate acetyltransferase-acetate kinase pathway, acetyl-CoA => acetate (M00579)
